De Novo Triacylglycerol Biosynthesis TG(18:0/20:5(5Z,8Z,11Z,14Z,17Z)/22:5(7Z,10Z,13Z,16Z,19Z)) (SMP0074800, PW075816)

Organism: Bos taurus
Category: Metabolite Pathway / Metabolic
Propagated by homology from SMP0018813

Reactions and transport:
1. NADH + Dihydroxyacetone phosphate + Hydrogen Ion => NAD + Glycerol 3-phosphate; catalysed by Glycerol-3-phosphate dehydrogenase [NAD(+)], cytoplasmic (GPD1)
2. Stearoyl-CoA + Glycerol 3-phosphate => Coenzyme A + LPA(18:0/0:0); catalysed by Dihydroxyacetone phosphate acyltransferase (GNPAT)
3. Transport: LPA(18:0/0:0) [Mitochondrial Outer Membrane] => LPA(18:0/0:0) [Endoplasmic Reticulum Membrane]
4. Eicosapentaenoyl-CoA + LPA(18:0/0:0) => Coenzyme A + PA(18:0/20:5(5Z,8Z,11Z,14Z,17Z)); catalysed by 1-acyl-sn-glycerol-3-phosphate acyltransferase alpha (AGPAT1)
5. Water + PA(18:0/20:5(5Z,8Z,11Z,14Z,17Z)) => DG(18:0/20:5(5Z,8Z,11Z,14Z,17Z)/0:0) + Phosphate; catalysed by Lipin 1 (LPIN1)
6. DG(18:0/20:5(5Z,8Z,11Z,14Z,17Z)/0:0) + Clupanodonoyl-CoA => Coenzyme A + TG(18:0/20:5(5Z,8Z,11Z,14Z,17Z)/22:5(7Z,10Z,13Z,16Z,19Z)); catalysed by Diacylglycerol O-acyltransferase 1 (DGAT1)

Linked pathways:
Glycolysis via Dihydroxyacetone phosphate

Proteins:
Glycerol-3-phosphate dehydrogenase [NAD(+)], cytoplasmic (GPD1, Q5EA88); Dihydroxyacetone phosphate acyltransferase (GNPAT, A4IF87); Lipin 1 (LPIN1, E1BPE8); Diacylglycerol O-acyltransferase 1 (DGAT1, Q8MK44); 1-acyl-sn-glycerol-3-phosphate acyltransferase alpha (AGPAT1, Q95JH2)

Metabolites:
Clupanodonoyl-CoA; Coenzyme A; DG(18:0/20:5(5Z,8Z,11Z,14Z,17Z)/0:0); Dihydroxyacetone phosphate; Eicosapentaenoyl-CoA; Glycerol 3-phosphate; Hydrogen Ion; LPA(18:0/0:0); NAD; NADH; PA(18:0/20:5(5Z,8Z,11Z,14Z,17Z)); Phosphate; Stearoyl-CoA; TG(18:0/20:5(5Z,8Z,11Z,14Z,17Z)/22:5(7Z,10Z,13Z,16Z,19Z)); Water

Description:
A triglyceride (TG, triacylglycerol, TAG, or triacylglyceride) is an ester derived from glycerol and three fatty acids. Triglycerides are the main constituents of body fat in humans and other animals, as well as vegetable fat. They are also present in the blood to enable the bidirectional transference of adipose fat and blood glucose from the liver, and are a major component of human skin oils (Wikipedia). De novo biosynthesis of triglycerides is also known as the phosphatidic acid pathway, and it is mainly associated with the liver and adipose tissue. All membrane-localized enzymes are coloured dark green in the image. First, dihydroxyacetone phosphate (or glycerone phosphate) from glycolysis is used by the cytosolic enzyme glycerol-3-phosphate dehydrogenase [NAD(+)] to synthesize sn-glycerol 3-phosphate. Second, the mitochondrial outer membrane enzyme glycerol-3-phosphate acyltransferase esterifies an acyl-group to the sn-1 position of sn-glycerol 3-phosphate to form 1-acyl-sn-glycerol 3-phosphate (lysophosphatidic acid or LPA). The next three steps are localized to the endoplasmic reticulum membrane. The enzyme 1-acyl-sn-glycerol-3-phosphate acyltransferase converts LPA into phosphatidic acid (1,2-diacyl-sn-glycerol 3-phosphate) by esterifying an acyl-group to the sn-2 position of the glycerol backbone. Next, magnesium-dependent phosphatidate phosphatase catalyzes the conversion of phosphatidic acid into diacylglycerol. Last, the enzyme diacylglycerol O-acyltransferase synthesizes triacylglycerol from diacylglycerol and a fatty acyl-CoA.

References:
PMID 8944226, PMID 16305752, PMID 11860120, PMID 19393038, PMID 11827942, PMID 12077321